AGORA2 Cronobacter sakazakii ATCC BAA 894: Cell wall biosynthesis
Organism: Cronobacter sakazakii ATCC BAA 894
36 reactions and 22 genes.

- CMP + 2 H+ + Plasmenylethanolamine ⇌ 1-Alkenyl-2-acylglycerol + CDP-ethanolamine(1-) in the cytosol. R07384, encoded by g.683.peg.2166.
- Ethanolamine → Acetaldehyde + Ammonium in the cytosol. Ethanolamine ammonia-lyase (EC 4.3.1.7), encoded by g.683.peg.1541.
- Ethanolamine + phosphate → (2-Aminoethyl)phosphonate + Hydrogen peroxide in the cytosol. Ethanolamine phosphorylase (EC 4.99.1.-), encoded by g.683.peg.3939 or g.683.peg.3361.
- Acetyl-CoA + D-Glucosamine 1-phosphate → N-Acetyl-D-glucosamine 1-phosphate + CoA + H+ in the cytosol. glucosamine-1-phosphate N-acetyltransferase (EC 2.3.1.157), encoded by 290339.8.peg.3552.
- ATP + Ammonium + Undecaprenyl-diphospho-N-acetylmuramoyl-(N-acetylglucosamine)-L-alanyl-D-glutamyl-L-lysyl-D-alanyl-D-alanine → ADP + H+ + phosphate + Undecaprenyl-diphospho-N-acetylmuramoyl-(N-acetylglucosamine)-L-alanyl-D-glutaminyl-L-lysyl-D-alanyl-D-alanine in the cytosol. glutamine synthetase (uaaAgld) (EC 6.3.1.2), encoded by g.683.peg.2780.
- Glycerol 3-phosphate + fa6coa,Iso-C16:0 CoA Isohexadecanoyl-CoA ⇌ 1-hexadecanoyl-sn-glycerol 3-phosphate + CoA in the cytosol. Hexadecanoyl(palmitoyl)-glycerol-3-phosphate O-acyltransferase, encoded by g.683.peg.3389 or (g.683.peg.1977 and g.683.peg.2993).
- D-Glucosamine 1-phosphate ⇌ D-Glucosamine 6-phosphate in the cytosol. phosphoglucosamine mutase (EC 5.4.2.10), encoded by 290339.8.peg.3173.
- Glycerol 3-phosphate + Stearoyl-CoA (n-C18:0CoA) → 1-octadecanoyl-sn-glycerol 3-phosphate + CoA in the cytosol. Stearoyl-glycerol-3-phosphate O-acyltransferase, encoded by g.683.peg.3389 or (g.683.peg.2993 and g.683.peg.1977).
- Glycerol 3-phosphate + Tetradecanoyl-CoA (n-C14:0CoA) ⇌ 1-tetradecanoyl-sn-glycerol 3-phosphate + CoA in the cytosol. Tetradecanoyl-CoA(myristoyl)-glycerol-3-phosphate O-acyltransferase, encoded by g.683.peg.3389 or (g.683.peg.2993 and g.683.peg.1977).
- Acetyl-CoA + dTDP-4-amino-4,6-dideoxy-D-galactose → CoA + dTDP-4-acetamido-4,6-dideoxy-D-galactose + H+ in the cytosol. dTDP-4-amino-4,6-dideoxy-D-glucose acetyltransferase (EC 2.3.1.210), encoded by g.683.peg.2706.
- dTDP-4-dehydro-6-deoxy-alpha-D-glucose(2-) → dTDP-4-dehydro-6-deoxy-L-mannose(2-) in the cytosol. DTDP-4-Dehydrorhamnose 3, 5-Epimerase (EC 5.1.3.13), no gene assigned.
- Myristoyllipoteichoic acid (n=24), linked, unsubstituted + 24 UDP-N-acetyl-alpha-D-glucosamine(2-) ⇌ 24 H+ + Myristoyllipoteichoic acid (n=24), linked, N-acetyl-D-glucosamine + 24 UDP in the cytosol. myristoyl-lipoteichoic acid synthesis (n=24), linked, N-acetylglucosamine substituted (EC 2.7.8.-), encoded by g.683.peg.2111.
- Palmitoyllipoteichoic acid (n=24), linked, unsubstituted + 24 UDP-N-acetyl-alpha-D-glucosamine(2-) ⇌ 24 H+ + Palmitoyllipoteichoic acid (n=24), linked, N-acetyl-D-glucosamine + 24 UDP in the cytosol. palmitoyl-lipoteichoic acid synthesis (n=24), linked, N-acetylglucosamine substituted (EC 2.7.8.-), encoded by g.683.peg.2111.
- Stearoyllipoteichoic acid (n=24), linked, unsubstituted + 24 UDP-N-acetyl-alpha-D-glucosamine(2-) ⇌ 24 H+ + Stearoyllipoteichoic acid (n=24), linked, N-acetyl-D-glucosamine + 24 UDP in the cytosol. stearoyl-lipoteichoic acid synthesis (n=24), linked, N-acetylglucosamine substituted (EC 2.7.8.-), encoded by g.683.peg.2111.
- Anteisopentadecanoyllipoteichoic acid (n=24), linked, unsubstituted + 24 UDP-N-acetyl-alpha-D-glucosamine(2-) ⇌ Anteisopentadecanoyllipoteichoic acid (n=24), linked, N-acetyl-D-glucosamine + 24 H+ + 24 UDP in the cytosol. anteisopentadecanoyl-lipoteichoic acid synthesis (n=24), linked, N-acetylglucosamine substituted (EC 2.7.8.-), encoded by g.683.peg.2111.
- Anteisoheptadecanoyllipoteichoic acid (n=24), linked, unsubstituted + 24 UDP-N-acetyl-alpha-D-glucosamine(2-) ⇌ Anteisoheptadecanoyllipoteichoic acid (n=24), linked, N-acetyl-D-glucosamine + 24 H+ + 24 UDP in the cytosol. anteisoheptadecanoyl-lipoteichoic acid synthesis (n=24), linked, N-acetylglucosamine substituted (EC 2.7.8.-), encoded by g.683.peg.2111.
- Isotetradecanoyllipoteichoic acid (n=24), linked, unsubstituted + 24 UDP-N-acetyl-alpha-D-glucosamine(2-) ⇌ 24 H+ + Isotetradecanoyllipoteichoic acid (n=24), linked, N-acetyl-D-glucosamine + 24 UDP in the cytosol. isotetradecanoyl-lipoteichoic acid synthesis (n=24), linked, N-acetylglucosamine substituted (EC 2.7.8.-), encoded by g.683.peg.2111.
- Isopentadecanoyllipoteichoic acid (n=24), linked, unsubstituted + 24 UDP-N-acetyl-alpha-D-glucosamine(2-) ⇌ 24 H+ + Isopentadecanoyllipoteichoic acid (n=24), linked, N-acetyl-D-glucosamine + 24 UDP in the cytosol. isopentadecanoyl-lipoteichoic acid synthesis (n=24), linked, N-acetylglucosamine substituted (EC 2.7.8.-), encoded by g.683.peg.2111.
- Isohexadecanoyllipoteichoic acid (n=24), linked, unsubstituted + 24 UDP-N-acetyl-alpha-D-glucosamine(2-) ⇌ 24 H+ + Isohexadecanoyllipoteichoic acid (n=24), linked, N-acetyl-D-glucosamine + 24 UDP in the cytosol. isohexadecanoyl-lipoteichoic acid synthesis (n=24), linked, N-acetylglucosamine substituted (EC 2.7.8.-), encoded by g.683.peg.2111.
- Isoheptadecanoyllipoteichoic acid (n=24), linked, unsubstituted + 24 UDP-N-acetyl-alpha-D-glucosamine(2-) ⇌ 24 H+ + Isoheptadecanoyllipoteichoic acid (n=24), linked, N-acetyl-D-glucosamine + 24 UDP in the cytosol. isoheptadecanoyl-lipoteichoic acid synthesis (n=24), linked, N-acetylglucosamine substituted (EC 2.7.8.-), encoded by g.683.peg.2111.
- 45 UDP-N-acetyl-D-galactosamine(2-) + 45 UDP-D-glucuronate ⇌ 45 H+ + teichuronic acid (GlcA + GalNac, 45 repeating unit) + 45 UDP + 45 UMP in the cytosol. teichuronic acid n=45 unlinked GalNAc-GlcA repeated, encoded by unknown genes and g.683.peg.379 and unknown gene.
- H+ + NADPH + UDP-N-acetyl-3-O-(1-carboxyvinyl)-D-glucosamine → NADP+ + UDP-N-acetylmuramate in the cytosol. UDP-N-acetylenolpyruvoylglucosamine reductase (EC 1.1.1.158), encoded by g.683.peg.2299.
- L-alanine + ATP + UDP-N-acetylmuramate → ADP + H+ + phosphate + UDP-N-acetylmuramoyl-L-alanine in the cytosol. UDP-N-acetylmuramoyl-L-alanine synthetase (EC 6.3.2.8), encoded by g.683.peg.2072.
- ATP + D-Glutamate + UDP-N-acetylmuramoyl-L-alanine → ADP + H+ + phosphate + UDP-N-acetylmuramoyl-L-alanyl-D-glutamate in the cytosol. UDP-N-acetylmuramoyl-L-alanyl-D-glutamate synthetase (EC 6.3.2.9), encoded by g.683.peg.2236.
- meso-2,6-Diaminoheptanedioate + ATP + UDP-N-acetylmuramoyl-L-alanyl-D-glutamate → ADP + H+ + phosphate + UDP-N-acetylmuramoyl-L-alanyl-D-gamma-glutamyl-meso-2,6-diaminopimelate in the cytosol. UDP-N-acetylmuramoyl-L-alanyl-D-glutamyl-meso-2,6-diaminopimelate synthetase (EC 6.3.2.13), encoded by g.683.peg.2270.
- D-Alanyl-D-alanine + ATP + UDP-N-acetylmuramoyl-L-alanyl-D-gamma-glutamyl-meso-2,6-diaminopimelate → ADP + H+ + phosphate + UDP-N-acetylmuramoyl-L-alanyl-D-glutamyl-meso-2,6-diaminopimeloyl-D-alanyl-D-alanine in the cytosol. UDP-N-acetylmuramoyl-L-alanyl-D-glutamyl-meso-2,6-diaminopimeloyl-D-alanyl-D-alanine synthetase (EC 6.3.2.15), no gene assigned.
- Undecaprenyl phosphate + UDP-N-acetylmuramoyl-L-alanyl-D-glutamyl-meso-2,6-diaminopimeloyl-D-alanyl-D-alanine → Undecaprenyl-diphospho-N-acetylmuramoyl-L-alanyl-D-glutamyl-meso-2,6-diaminopimeloyl-D-alanyl-D-alanine + UMP in the cytosol. phospho-N-acetylmuramoyl-pentapeptide-transferase (meso-2,6-diaminopimelate) (EC 2.7.8.13), encoded by g.683.peg.2166.
- UDP-N-acetyl-alpha-D-glucosamine(2-) + Undecaprenyl-diphospho-N-acetylmuramoyl-L-alanyl-D-glutamyl-meso-2,6-diaminopimeloyl-D-alanyl-D-alanine → H+ + Undecaprenyl-diphospho-N-acetylmuramoyl-(N-acetylglucosamine)-L-ala-D-glu-meso-2,6-diaminopimeloyl-D-ala-D-ala + UDP in the cytosol. UDP-N-acetylglucosamine-N-acetylmuramyl-(pentapeptide)pyrophosphoryl-undecaprenol N-acetylglucosamine transferase (EC 2.4.1.227), encoded by g.683.peg.2380.
- ATP + Ammonium + Undecaprenyl-diphospho-N-acetylmuramoyl-(N-acetylglucosamine)-L-ala-D-glu-meso-2,6-diaminopimeloyl-D-ala-D-ala → ADP + H+ + phosphate + Undecaprenyl-diphospho-N-acetylmuramoyl-(N-acetylglucosamine)-L-alanyl-D-glutaminyl-meso-2,6-diaminopimeloyl-D-alanyl-D-alanine in the cytosol. glutamine synthetase (uaagmda) (EC 6.3.1.2), encoded by g.683.peg.2780.
- Peptidoglycan polymer (n-1 subunits) + H+ + Undecaprenyl-diphospho-N-acetylmuramoyl-(N-acetylglucosamine)-L-ala-D-glu-meso-2,6-diaminopimeloyl-D-ala-D-ala → Peptidoglycan polymer (n subunits) + CO2 + Undecaprenyl diphosphate in the cytosol. Peptidoglycan subunit synthesis, encoded by g.683.peg.2365 or g.683.peg.3314.
- H2O + Undecaprenyl diphosphate → H+ + phosphate + Undecaprenyl phosphate in the cytosol. undecaprenyl-diphosphatase (EC 3.6.1.27), encoded by g.683.peg.2148.
- UDP-N-acetyl-alpha-D-glucosamine(2-) + Undecaprenyl phosphate → UMP + Undecaprenyl diphospho N-acetyl-glucosamine in the cytosol. UDP-N-acetylglucosamine:undecaprenylphosphate N-acetylglucosamine -1-phosphate transferase (EC 2.7.8.33), encoded by g.683.peg.2111.
- UDP-N-acetylmuramoyl-L-alanyl-gamma-D-glutamyl-L-lysyl-D-alanyl-D-alanine + Undecaprenyl phosphate → Undecaprenyl-diphospho-N-acetylmuramoyl-L-alanyl-gamma-D-glutamyl-L-lysyl-D-alanyl-D-alanine + UMP in the cytosol. phospho-N-acetylmuramoyl-pentapeptide-transferase (gamma-glutamate) (EC 2.7.8.13), encoded by g.683.peg.2166.
- Undecaprenyl-diphospho-N-acetylmuramoyl-L-alanyl-gamma-D-glutamyl-L-lysyl-D-alanyl-D-alanine + UDP-N-acetyl-alpha-D-glucosamine(2-) → H+ + Undecaprenyl-diphospho-N-acetylmuramoyl-(N-acetylglucosamine)-L-alanyl-gamma-D-glutamyl-L-lysyl-D-alanyl-D-alanine + UDP in the cytosol. UDP-N-acetylglucosamine-N-acetylmuramyl-(pentapeptide)pyrophosphoryl-undecaprenol N-acetylglucosamine transferase (EC 2.4.1.227), encoded by g.683.peg.2380.
- ATP + Ammonium + Undecaprenyl-diphospho-N-acetylmuramoyl-(N-acetylglucosamine)-L-alanyl-gamma-D-glutamyl-L-lysyl-D-alanyl-D-alanine → ADP + H+ + phosphate + Undecaprenyl-diphospho-N-acetylmuramoyl-(N-acetylglucosamine)-L-alanyl-D-isoglutaminyl-L-lysyl-D-alanyl-D-alanine in the cytosol. glutamine synthetase (uaaGgla) (EC 6.3.1.2), encoded by g.683.peg.2780.
- Farnesyl diphosphate + 8 Isopentenyl diphosphate → 8 Diphosphate + Undecaprenyl diphosphate in the cytosol. Undecaprenyl diphosphate synthase (EC 2.5.1.31), encoded by g.683.peg.1395.

Genes: g.683.peg.2111, g.683.peg.2166, g.683.peg.1541, g.683.peg.3939, g.683.peg.3361, 290339.8.peg.3552, g.683.peg.2780, g.683.peg.3389, g.683.peg.1977, g.683.peg.2993, g.683.peg.2365, g.683.peg.3314, 290339.8.peg.3173, g.683.peg.2706, g.683.peg.379, g.683.peg.2270, g.683.peg.2380, g.683.peg.2236, g.683.peg.2072, g.683.peg.2299, g.683.peg.2148, g.683.peg.1395